photorespiration in Arabidopsis thaliana
Subsystem of Arnold2014_WT_Cntl_Loopless_Rmax (HAHerrmann/FluxSamplingCol0Fum2), a genome-scale metabolic model of Arabidopsis thaliana. It holds 11 reactions and 29 genes.

1. RuBisCO (RBO_h), EC 4.1.1.39
   O2, oxygen + Ribulose 1,5-bisphosphate → 2 H+, proton + 3-Phosphoglycerate + 2-Phosphoglycolate  (chloroplast)
   Genes: 8*(rbcL [ATCG00490]) and 8*(RBCS1B [AT5G38430] or RBCS2B [AT5G38420] or RBCS1A [AT1G67090] or RBCS3B [AT5G38410]) Closed in the default model.

2. PGCA phosphorylase (PGP_h), EC 3.1.3.18
   H2O, water + 2-Phosphoglycolate → Orthophosphate + Glycolate  (chloroplast)
   Genes: PGLP1 [AT5G36700] or AT5G36790 or PGLP2 [AT5G47760] Closed in the default model.

3. Catalase (CAT_p), EC 1.11.1.6
   2 Hydrogen peroxide → O2, oxygen + 2 H2O, water  (peroxisome)
   Genes: 4*(CAT3 [AT1G20620] or CAT1 [AT1G20630] or CAT2 [AT4G35090]) Closed in the default model.

4. GCA oxidase (GCAO_p), EC 1.1.3.15
   O2, oxygen + Glycolate → Glyoxylate + Hydrogen peroxide  (peroxisome)
   Genes: GOX1 [AT3G14420] or GOX2 [AT3G14415] or HAOX2 [AT3G14150] or GOX3 [AT4G18360] Closed in the default model.

5. Mal dehydrogenase (MalDH1_p), EC 1.1.1.37
   NAD+ + Malate → Oxaloacetate + NADH + H+, proton  (peroxisome)
   Genes: PMDH1 [AT2G22780] or PMDH2 [AT5G09660] Closed in the default model.

6. GCEA dehydrogenase (GCEADH_p), EC 1.1.1.29
   NADH + H+, proton + Hydroxypyruvate → Glycerate + NAD+  (peroxisome)
   Genes: HPR [AT1G68010] Closed in the default model.

7. GCEA kinase (GCEAK_h), EC 2.7.1.31
   ATP + Glycerate → H+, proton + 3-Phosphoglycerate + ADP  (chloroplast)
   Genes: AT1G80380 Closed in the default model.

8. Gly dehydrogenase (GlyDH_m), EC 1.4.4.2
   H+, proton + Lipoylprotein + Glycine → Aminomethyldihydrolipoylprotein + CO2, carbon dioxide  (mitochondrion)
   Genes: 2*(GLDP1 [AT4G33010] or GLDP2 [AT2G26080]) Closed in the default model.

9. Aminomethyltransferase (AMT_m), EC 2.1.2.10
   Aminomethyldihydrolipoylprotein + 5,6,7,8-Tetrahydrofolate → 5,10-Methylenetetrahydrofolate + Dihydrolipolprotein + Ammonia  (mitochondrion)
   Genes: AT1G11860 Closed in the default model.

10. DHL dehydrogenase (DHLDH1_m), EC 1.8.1.4
   NAD+ + Dihydrolipolprotein → H+, proton + NADH + Lipoylprotein  (mitochondrion)
   Genes: 2*(mtLPD1 [AT1G48030] or mtLPD2 [AT3G17240]) Closed in the default model.

11. Gly hydroxymethyltransferase (GlyHMT_m), EC 2.1.2.1
   H2O, water + Glycine + 5,10-Methylenetetrahydrofolate → Serine + 5,6,7,8-Tetrahydrofolate  (mitochondrion)
   Genes: 4*(SHM1 [AT4G37930] or SHM2 [AT5G26780]) Closed in the default model.